EMBL GEMs Bifidobacterium animalis subsp lactis DSM 10140: Threonine and Lysine Metabolism
Organism: Bifidobacterium animalis subsp lactis DSM 10140
12 reactions and 14 genes.
The model file names no subsystems; reactions are grouped by the subsystem or pathway that their identifiers have in BiGG, VMH, KEGG or MetaCyc, so a group may be only a fragment of its pathway.

- L-Aspartate + ATP ⇌ 4-Phospho-L-aspartate + ADP in the cytosol. Aspartate kinase (EC 2.7.2.4), encoded by WP_004218520.1 or WP_004218521.1.
- L-Aspartate 4-semialdehyde + NADP+ + Phosphate ⇌ 4-Phospho-L-aspartate + H+ + NADPH in the cytosol. Aspartate-semialdehyde dehydrogenase (EC 1.2.1.11), encoded by WP_004218522.1.
- L-Homoserine + NADP+ ⇌ L-Aspartate 4-semialdehyde + H+ + NADPH in the cytosol. Homoserine dehydrogenase (NADPH) (EC 1.1.1.3), encoded by WP_004219200.1.
- L-Aspartate 4-semialdehyde + Pyruvate → 2,3-Dihydrodipicolinate + H+ + 2 H2O in the cytosol. Dihydrodipicolinate synthase, encoded by WP_004269222.1.
- 2,3-Dihydrodipicolinate + H+ + NADPH → NADP+ + 2,3,4,5-Tetrahydrodipicolinate in the cytosol. Dihydrodipicolinate reductase (NADPH) (EC 1.3.1.26), encoded by WP_004217579.1 or WP_004218250.1.
- H2O + Succinyl-CoA + 2,3,4,5-Tetrahydrodipicolinate → CoA + N-Succinyl-2-L-amino-6-oxoheptanedioate in the cytosol. Tetrahydrodipicolinate succinylase (EC 2.3.1.117), encoded by WP_004218769.1.
- 2-Oxoglutarate + N-Succinyl-LL-2,6-diaminoheptanedioate ⇌ L-Glutamate + N-Succinyl-2-L-amino-6-oxoheptanedioate in the cytosol. Succinyldiaminopimelate transaminase (EC 2.6.1.17), encoded by WP_004218545.1.
- ATP + L-Homoserine → ADP + H+ + O-Phospho-L-homoserine in the cytosol. Homoserine kinase (EC 2.7.1.39), encoded by WP_004219201.1.
- H2O + O-Phospho-L-homoserine → Phosphate + L-Threonine in the cytosol. Threonine synthase (EC 4.2.3.1), encoded by WP_004218056.1.
- H2O + N-Succinyl-LL-2,6-diaminoheptanedioate → LL-2,6-Diaminoheptanedioate + Succinate in the cytosol. Succinyl-diaminopimelate desuccinylase (EC 3.5.1.18), encoded by WP_004268418.1.
- LL-2,6-Diaminoheptanedioate ⇌ Meso-2,6-Diaminoheptanedioate in the cytosol. Diaminopimelate epimerase (EC 5.1.1.7), encoded by WP_004218557.1.
- Meso-2,6-Diaminoheptanedioate + H+ → CO2 + L-Lysine in the cytosol. Diaminopimelate decarboxylase (EC 4.1.1.20), encoded by WP_004219199.1.